One subsystem of 682147.3 (emmamglass/bacterialvaginosis_interactions), a genome-scale metabolic model of Gardnerella vaginalis AMD: 5 reactions and 4 genes.
The model file names no subsystems; reactions are grouped by the subsystem or pathway that their identifiers have in BiGG, VMH, KEGG or MetaCyc, so a group may be only a fragment of its pathway.
Gene identifiers with a prefix, such as tee:Tel_09965, appear to be sequence matches in KEGG and can belong to other species.

reaction | equation | compartment | EC | gene rule | PMID
3-(4-Hydroxyphenyl)pyruvate keto-enol-isomerase | p-hydroxyphenylpyruvate => 4-Hydroxy-enol-phenylpyruvate | cytosol | 5.3.2.1 | tee:Tel_09965 | -
3,4-Dihydroxyphenylglycolaldehyde Reductase | 3,4-Dihydroxymandelaldehyde + NADH + H+ <=> 3,4-Dihydroxyphenylethyleneglycol + NAD | cytosol | 1.1.1.1 | gva:HMPREF0424_0254 | -
3,4-Dihydroxy-L-Phenylalanine:Oxygen 4,5-Oxidoreductase (Recyclizing) | L-Dopa + O2 => 4-(L-Alanin-3-yl)-2-hydroxy-cis,cis-muconate 6-semialdehyde + H+ | cytosol | 1.13.11.-, 1.13.11.29 | mtv:RVBD_0781 | -
5-Oxopent-3-ene-1,2,5-tricarboxylate carboxy-lyase | 5-Carboxy-2-oxohept-3-enedioate + H+ => 2-Hydroxyhepta-2,4-dienedioate + CO2 | cytosol | 4.1.1.68 | aad:TC41_0457 | -
rxn02885 | 2-Oxohept-3-enedioate <=> 2-Hydroxyhepta-2,4-dienedioate | cytosol | 5.3.2.M1, 5.3.3.- | aad:TC41_0457 | -

Genes: tee:Tel_09965, gva:HMPREF0424_0254, mtv:RVBD_0781, aad:TC41_0457

Subsystem: Tyrosine metabolism